Generic genome-scale metabolic model of Homo sapiens (QuantitativeBiology/ai-hackathon-humangem): Exchange/demand reactions (part 1 of 2)
Organism: Homo sapiens
1652 reactions.

Boundary reactions, extracellular, leaves the system: 1-Acyl Phosphoglycerol; fatty acid 9-cis-retinol; adrenic acid; eicosanoate; arachidonate; ATP; Beta-Tocopherol; DPA; ceramide-1P pool; DHA; 1,2-diacylglycerol-LD-TAG pool; (4Z,7Z,10Z,13Z,16Z)-DPA; dihomo-gamma-linolenate; omega-3-arachidonic acid; elaidate; Ley Glycolipid; (S)-Glycerate; glycogenin G4G7; Glycogen, Structure 4 (Glycogenin-1,6-{2[1,4-Glc], [1,4-Glc]}); Glycogen, Structure 5 (Glycogenin-2[1,4-Glc]); palmitolate; cerotic acid; histamine; margaric acid; lignocerate; (6Z,9Z)-octadecadienoic acid; gamma-linolenate; 2-lysolecithin pool; 1-acylglycerol-3P pool; nervonic acid; PC-LD pool; PE-LD pool; PG-CL pool; (3S)-phytanic acid; PS-LD pool; pentadecylic acid; retinyl-ester; 9-cis-retinol; 11-cis-retinol; stearidonic acid; TAG-VLDL pool; (6Z,9Z,12Z,15Z,18Z,21Z)-THA; (9Z,12Z,15Z,18Z,21Z)-TPA; (6Z,9Z,12Z,15Z,18Z)-TPA; (9Z,12Z,15Z,18Z)-TTA; EPA; myristic acid; cis-vaccenic acid; Cholesterol Ester; cholesterol-ester pool; cholest-5-ene-3beta,7alpha,24(S)-triol; cholest-5-ene-3beta,7alpha,25-triol; cholest-5-ene-3beta,7alpha,27-triol; 4-aminobutanal; 6-[(1S,2R)-1,2-dihydroxy-3-triphosphooxypropyl]-7,8-dihydropterin; CTP; dGMP; dGTP; glycerone; DHAP; dTMP; dTTP; FAD; formaldehyde; glucose-1-phosphate; isomaltose; 3-keto-beta-D-galactose; lactose-6-phosphate; 3-ketolactose; gamma-glutamyl-beta-cyanoalanine; uroporphyrinogen I; coproporphyrinogen I; gamma-glutamyl-3-aminopropiononitrile; GM2; GM1; PRPP; UDP-glucose; prostaglandin H2; prostaglandin I2; CDP; dTDP; L-3-cyanoalanine; antichymotrypsin; antitrypsin; apoA1; fibrinogen; haptoglobin; plasminogen; prothrombin; MAM00186e; chitobiose; taurolithocholate; glycolithocholate; tauroursodeoxycholate; glycoursodeoxycholate; sulfochenodeoxycholate; Gm4-Pool; glutathionyl-leukotriene C4; S-glutathionyl-2-4-dinitrobenzene; S-glutathionyl-ethacrynic acid; lithocholate; ursodeoxycholate; sulfoglycolithocholate; sulfotaurolithocholate; reverse triiodthyronine; prostaglandin A1; prostaglandin A2; prostaglandin B1; prostaglandin B2; prostaglandin C1; prostaglandin C2; prostaglandin D1; prostaglandin D3; prostaglandin E3; prostaglandin F1alpha; prostaglandin F2beta; prostaglandin G2; malonyl-CoA; eicosanoyl-CoA; CoA; 3-oxodocosanoyl-CoA; spermine monoaldehyde; spermidine monoaldehyde 2; spermidine dialdehyde; hypothiocyanite; spermidine monoaldehyde 1; maltopentaose; beta-casomorphin; beta-casomorphin (1-6); neocasomorphin; neocasomorphin (1-5); apelin-13; apelin-(1-12); maltoheptaose; maltononaose; cyanosulfurous acid anion; Cyanate; 2,3-cyclic-UMP; 3-UMP; kinetensin; kinetensin 1-7; kinetensin 1-8; neuromedin N; neuromedin N(1-4); kinetensin 1-3; kinetensin 4-8; N-acetyl-seryl-aspartyl-lysyl-proline; N-acetyl-seryl-aspartate; lysyl-proline; hypochlorite.
Boundary reactions, extracellular, leaves the system: nitryl-chloride; gamma-CEHC-glucuronide; gamma-carboxyethyl-hydroxychroman; UDP-galactose; ceramide pool; D-galactosyl-N-acylsphingosine; alloxan; CDP-ethanolamine; 1,2-Diacyl-Sn-Glycerol (Didodecanoyl, N-C12:0); alpha-CEHC-glucuronide; 3-carboxy-alpha-chromanol; hepoxilin A3; 3-Hydroxy Butyryl Carnitine; 3-Hydroxydodecanoylcarnitine; 3-Hydroxydecanoylcarnitine; 3-Hydroxyhexadecenoylcarnitine; 3-Hydroxyhexadecanoylcarnitine; 3-Hydroxy-Isovaleryl Carnitine; 3-Hydroxyoctadecadienoylcarnitine; 3-Hydroxyoctadecanoyl Carnitine; 3-Hydroxy-Octadecenoyl Carnitine; 3-Hydroxy-Tetradecanoyl Carnitine; 3-Hydroxy Tetradecenoyl-7-Carnitine; 3-Hydroxy Trans7,10-Hexadecadienoyl Carnitine; 3-Hydroxy Trans5,8Tetradecadienoyl Carnitine; Decenoyl Carnitine; Decanoyl Carnitine; Sebacoyl Carnitine; Dodecanedioyl Carnitine; hexadecanedioic acid mono-L-carnitine ester; malonyl-carnitine; O-butanoylcarnitine; Succinyl Carnitine; Tiglyl Carnitine; Glutaryl Carnitine; Hexanoyl Carnitine; Adipoyl Carnitine; Octenoyl Carnitine; L-octanoylcarnitine; Suberyl Carnitine; Dodecenoyl Carnitine; dodecanoylcarnitine; Decadienoyl Carnitine; cis-erucic acid; behenic acid; docosanedioic acid; Isovaleryl Carnitine; Tetradecadienoyl Carnitine; Tetradecenoyl Carnitine; benzo[a]pyrene; naphthalene; aflatoxin B1; trichloroethene; bromobenzene; 7,12-dimethylbenz[a]anthracene; 4-(n-nitrosomethylamino)-1-(3-pyridyl)-1-butanone; 1-nitronaphthalene; 1,1-dichloroethylene; 1,2-dibromoethane; trans-4-hydroxy-L-proline; cobamide-coenzyme; D-alanyl-D-alanine; Beta-Glucans; carnosine; 3alpha,12alpha-dihydroxy-5beta-cholanate; Beta Glucan-Glycocholate Complex; beta glucan-taurocholic acid complex; beta glucan-taurodeoxycholic acid complex; Glycyl-Glycine; Glycylsarcosine; Gums; guar gum-deoxyxholic acid complex; Guar Gum-Glycocholate Complex; guar gum-taurocholic acid complex; Leucyl-Glycine; Leucylleucine; Pectin; pectin-deoxycholic acid complex; Pectin-Glycocholate Complex; pectin-taurocholic acid complex; Psyllium; psillium-glycocholic acid complex; psyllium-taurocholic acid complex; psyllium-taurodeoxycholic acid complex; S-Sulfo-L-Cysteine; taurodeoxycholate; cysteamine; dephospho-CoA; FMN; hypotaurine; phosphopantetheine; pantetheine; ubiquinone; ubiquinol; 4-hydroxyphenylpyruvate; 3-methyl-2-oxobutyrate; 2-oxo-3-methylvalerate; 4-methyl-2-oxopentanoate; 5-methylthioadenosine; TAG-extraction; chylomicron; 5-oxoproline; SAH; AICAR; anthranilate; N-carbamoyl-L-aspartate; SMCFA-blood-pool; NEFA blood pool in; (3R)-phytanic acid; VLDL; HDL; LDL; chylomicron remnant; VLDL remnant; HDL remnant; LDL remnant; NEFA blood pool out; CO2; cysteine; NH3; urate; H+; glycerol; acetate; ornithine; sulfite; phospholipids extracellular pool; methylimidazoleacetic acid; 4-aminobutyrate; dopamine; noradrenaline; 5-hydroxy-L-tryptophan; adrenaline; D-aspartate; D-alanine; ethanol; 5-formyl-THF; PNP; lactose; H2S; 1-methylnicotinamide; thiamin-P; thiamin-PPP; heme; dihydroneopterin; biocytin; heparan sulfate proteoglycan; keratan sulfate I; keratan sulfate I, degradation product 1; keratan sulfate II (core 2-linked).
Boundary reactions, extracellular, leaves the system: keratan sulfate II (core 4-linked); chondroitin sulfate A (GalNAc4S-GlcA) proteoglycan; chondroitin sulfate B - dermatan sulfate (IdoA2S-GalNAc4S) proteoglycan; chondroitin sulfate C (GalNAc6S-GlcA) proteoglycan; chondroitin sulfate D (GlcNAc6S-GlcA2S) proteoglycan; chondroitin sulfate E (GalNAc4,6diS-GlcA) proteoglycan; hyaluronate; hyaluronan biosynthesis, precursor 1; de-Fuc form of PA6; PA6; n2m2nmasn; sialyl-Tn antigen; disialyl-T antigen; estradiol-17beta 3-glucuronide; LPL; sarcosine; acetoacetate; (R)-3-hydroxybutanoate; L-lactate; D-lactate; mannose; xylitol; fructose; galactose; ADP-ribose; nicotinate; retinol; iodide; nitrite; alpha-tocotrienol; gamma-tocotrienol; ITP; dITP; hemoglobin; ascorbate; hydrogen-cyanide; homoserine; lepidimoide; leukotriene F4; malonate; oxalate; chitin-component; glucosamine; selenate; 2-acetyl-1-alkyl-sn-glycero-3-phosphocholine; 1-organyl-2-lyso-sn-glycero-3-phosphocholine; citrulline; apoC-lys; D-xylose; glycophosphatidylinositol-(GPI)-anchored-protein-precursor; 10-formyl-THF; 10-formyl-THF-glu(5); 10-formyl-THF-glu(6); 10-formyl-THF-glu(7); fatty acid pool; 13-cis-retinoyl-glucuronide; 24R,25-dihyoxyvitamin D2; (24R)-24,25-dihydroxycalciol; 4-nitrocatechol; 25-hydroxyvitamin D2; calcidiol; 2-hydroxybutyrate; 2-methylcitrate; 3,4-dihydroxyphenylethyleneglycol; L-dopa; cGMP; L-3-amino-isobutanoate; D-3-amino-isobutanoate; 4-hydroxy-debrisoquine; 4-hydroxyphenylacetate; isocaproic-aldehyde; 4-hydroxy-tolbutamide; 4-nitrophenyl-sulfate; 4-pyridoxate; 5-alpha-dihydrotestosterone; 5alpha-dihydrotestosterone-glucuronide; 5alpha-dihydrotestosterone-sulfate; pentaglutamyl-folate(DHF); 5-hydroxy-omeprazole; 5-methyl-THF; pentaglutamyl-folate(THF); hexaglutamyl-folate(DHF); 6beta-hydroxytestosterone; hexaglutamyl-folate(THF); heptaglutamyl-folate(DHF); heptaglutamyl-folate(THF); L-arabitol; acetaldehyde; acetone; type III A glycolipid; type IIIAb; N-acetylglucosamine; acetylcholine; sialyl(1,3)-sialyl(2,6)-galactosylgloboside; sialyl(2,3)-sialyl(2,6)-galactosylgloboside; 3,8-LD1; disialylgalactosylgloboside; VI3NeuAc-nLc6Cer; adenine; adenosine; ADP; ADP-ribose-2-phosphate; etiocholan-3alpha-ol-17-one 3-glucuronide; 1-alkyl-2-lysoglycerol-3-phosphocholine; AKG; beta-alanine; aldosterone; AMP; androsterone; androsterone-glucuronide; antipyrine; alpha-pinene-oxide; (+)-alpha-pinene; 20alpha-hydroxy-4-pregnen-3-one; L-arabinose; bilirubin-bisglucuronoside; bilirubin-monoglucuronoside; bilirubin; cAMP; beta-carotene; (-)-trans-carveol; calcitroic acid; cys-gly; cholate; glycocholate; taurocholate; glycochenodeoxycholate; taurochenodeoxycholate; citrate; CMP; CO; coumarin; creatine; cytosine; cortisol; corticosterone; cytidine; deoxycytidine; deoxyadenosine; 5-deoxyadenosine; debrisoquin; deoxyguanosine; dehydroascorbic acid; dehydroepiandrosterone sulfate; dihydrofolate; digalactosylceramidesulfate; deoxyinosine; edaravone; 2,6-dimethylheptanoyl-carnitine; dopamine-3-O-sulfate.
Boundary reactions, extracellular, leaves the system: deoxyribose; deoxyuridine; aflatoxin B1-exo-8,9-epoxide; ebastine; hydroxylated-ebastine; estradiol-17beta; 16-glucuronide-estriol; estrone-glucuronide; estrone 3-sulfate; formate; III3Fuc-nLc6Cer; Leb Glycolipid; fucacgalfucgalacglcgalgluside heparan sulfate; IV3NeuAc,III3Fuc-nLc4Cer; IV3Neu5Ac,III4Fuc-Lc4Cer; fucfuc132galacglcgal14acglcgalgluside heparan sulfate; fucfucfucgalacglc13galacglcgal14acglcgalgluside heparan sulfate; fucfucfucgalacglcgal14acglcgalgluside heparan sulfate; lacto-N-fucopentaosyl-III-ceramide; fucgalfucgalacglcgalgluside heparan sulfate; fucosyl-galactosylgloboside; 6-deoxy-L-galactose; gal-glcnac-gal-globoside; galfuc12gal14acglcgalgluside heparan sulfate; galgalfucfucgalacglcgalacglcgal14acglcgalgluside heparan sulfate; galgalgalthcrm heparan sulfate; globoside; GD1beta; (5-L-glutamyl)-L-amino acid; GD1c; GDP; betaine; glycerate; GMP; GP1c; GP1calpha; GQ1b; GQ1balpha; guanosine; GT1a; GSSG; GSH; GTP; guanine; H2O2; 4-hydroxy-17beta-estradiol; umbelliferone; 6-hydroxypaclitaxel; hypoxanthine; IDP; IMP; inosine; leukotriene A4; leukotriene B4; leukotriene C4; LTD4; leukotriene E4; limonene; maltose; maltotriose; methanol; L-metanephrine; 3-mercaptolactate-cysteine-disulfide; methylglyoxal; NAD+; NADP+; nifedipine; hydroxy-nifedipine; NO; norepinephrine sulfate; O2-; 9-O-acetylated-GD3; 9-O-acetylated-GT3; hydroxide; omeprazole; (1R,2S)-naphthalene 1,2-oxide; [protein]-L-lysine; perillyl alcohol; phenylacetylglutamine; phylloquinone; progesterone; D-proline; prostaglandin D2; prostaglandin E1; prostaglandin E2; prostaglandin F2alpha; pyridoxamine; pyridoxal; ribitol; retinoyl-glucuronide; ribose; D-serine; (S)-3-sulfolactate; sphingosylphosphorylcholine; sphinganine-1-phosphate; sphingosine-1-phosphate; serotonin; starch structure 1; starch structure 2; succinate; sucrose; D-tagatose; taurine; paclitaxel; thiocyanate; THF; thymine; thymidine; thyroxine; tolbutamide; trehalose; triiodothyronine; 3,5,3-triiodothyronine-4-sulfate; testosterone; testosterone glucuronide; testosterone sulfate; thiosulfate; thromboxane A2; tyramine-O-sulfate; UDP; UMP; uracil; urea; uridine; UTP; vitamin D2; vitamin D3; 12-hydroxydodecanoic acid; 14-hydroxytetradecanoic acid; 16-hydroxyhexadecanoic acid; 19-hydroxytestosterone; galactosylglycerol; maltodecaose; phenylacetylglycine; XTP; itaconate; estriol; etiocholanolone; D-ornithine; D-arginine; ADP-glucose; ADP-mannose; D-ribulose; creatinine; glucose-1,6-bisphosphate; hyodeoxycholate; glycodeoxycholate; L-iduronic acid; 4-nitrophenyl-phosphate; 5-L-gamma-glutamyl.
Boundary reactions, extracellular, leaves the system: agmatine; D-glucitol; G00022; G00032; G00086; N-acetyl-D-mannosamine; orotate; pyridoxal-phosphate; spermine dialdehyde; xanthurenate; homovanillate; G00040; G00079; G00082; G00083; V3(NeuAc)2-Gb5Cer; n5m2masn; coproporphyrin I; coproporphyrin III; gpi_sig; dgpi_prot heparan sulfate; dem2emgacpail_prot heparan sulfate; glcnac-alpha-1,4-core 2; 3-deoxy-D-glycero-D-galacto-2-nonulosonic acid; eumelanin; core 5; core 7; core 8; mem2emgacpail_prot heparan sulfate; 4-hydroxy-all-trans-retinoate; m3gacpail_prot heparan sulfate; spermine; dolichol; glycogen; albumin; propanoate; butyrate; valeric acid; hexanoic acid; heptylic acid; octanoic acid; nonanoic acid; decanoic acid; undecylic acid; 2-phospho-D-glycerate; 5-hydroxyindoleacetate; 3-ureidopropionate; phosphocholine; L-cystathionine; dCMP; dimethylglycine; ethanolamine-phosphate; sn-glycerol-3-PC; glyceraldehyde; guanidinoacetate; homocysteine; isocitrate; 4-hydroxy-2-quinolinecarboxylic acid; L-2-aminoadipate; kynurenine; PEP; quinolinate; xanthosine-5-phosphate; xanthosine; 3-phospho-D-glycerate; 3-hydroxyanthranilate; UDP-glucuronate; 3-hydroxy-L-kynurenine; nicotinate ribonucleotide; orotidine-5-phosphate; sn-glycerol-3-phosphate; argininosuccinate; O-acetylcarnitine; O-propanoylcarnitine; (6Z,9Z)-octadecadienoylcarnitine; octadecenoylcarnitine(5); stearoylcarnitine; L-palmitoylcarnitine; palmitoleoyl-carnitine; 3-Methyl-Thio-Propionate; biomass; chenodiol; LacCer pool; Chylomicron Lipoprotein; steroids; xenobiotics; arachidonate derivatives; 1,2-diacylglycerol-LD-PC pool; N-formyl-L-glutamate; alpha-muricholic acid; beta-muricholic acid; dehydrocholic acid; tauro-alpha-muricholic acid; omega-muricholic acid; taurohyocholic acid; glycohyocholic acid; glycohyodeoxycholic acid; glycodehydrocholic acid; hyocholic acid; tauro-omega-muricholic acid; tauro-beta-muricholic acid; murideoxycholic acid; taurodehydrocholic acid; tauro-hyodeoxycholic acid; 8,9-EET; 12(S)-HPETE; 15(S)-HPETE; 15-keto-prostaglandin F2alpha; 21-hydroxypregnenolone; 2-oxoadipate; 4-hydroxyphenyllactate; 3-hydroxyisobutyrate; hydracrylate; 3-(3-Hydroxy-Phenyl)Propionate Hydroxy Derivative Glucuronide; 3-Methylhistidine; 3-ureidoisobutyrate; 4-acetamidobutanoate; gamma-butyrobetaine; dihydrothymine; 5,6-Dihydrouracil; 5(S)-HPETE; provitamin D3; Acetyl-Glycine; Acetyl-L-Lysine; N-acetylornithine; Acetyl-Threonine; adipic acid; 2-hydroxyadipic acid; SAM; 19-Hydroxyandrost-4-Ene-3,17-Dione; O-Arachidonoyl Ethanolamine; biliverdin; (S)-2-aminobutanoate; N-acetylmethionine; 13(S)-HPODE; 5(S)-HETE; prostaglandin J2; lipoxin A4; lipoxin B4; anandamide; 5,6-EET; 11,12-EET; 14,15-EET; 9(10)-EpOME; 12(13)-EpOME; 6-oxo-prostaglandin F1alpha; 5beta-cholestane-3alpha,7alpha,12alpha,24s,25-pentol; 8-Dehydrocholesterol; N-acetyl-L-alanine; N-acetyl-L-asparagine.
Boundary reactions, extracellular, leaves the system: 3-hydroxyisovaleric acid; 3-O-methyldopa; 6-trans-LTB4; 15(S)-HETrE; (11Z,14Z)-eicosadienoic acid; 15-deoxy-delta-12,14-PGD2; androsterone sulfate; 5,12,20-TriHETE; 15(S)-HEPE; leukotriene B5; 14,15-DiHETE; cortisone; C12:0-Ethanolamide, Didecanoyl Ethanolamide; Dihomo-Gamma-Linolenoyl Ethanolamide; Docosahexaenoyl Ethanolamide; Docosatetraenoyl Ethanolamide (22:4, Delta 7, 10, 13, 16); dodecanedioic acid; (9E)-octadecenoylcarnitine; N-formimino-L-glutamate; methylmalonate; Heptadecanoyl Thanolamide (C17:0); Hexadecenoyl Ethanolamide, C16:1-Ethanolamide (Delta 9); Hexadecanediocacid; homogentisate; homocarnosine; Homocitrulline; hexanoyl-CoA; 20-COOH-LTB4; 20-OH-LTB4; Linoleoyl Ethanolamide; linoleic-carnitine; L-pipecolate; lathosterol; 1-Arachidonoyl Glycerol; 1-Linoleoylglycerol; 1-Oleoylglycerol; 1-Palmitoylglycerol; 1-Stearoylglycerol; (R)-mevalonate; inositol-1-phosphate; N-acetyl-L-aspartate; N-(omega)-hydroxyarginine; Oleoyl Ethanolamide; 1-Arachidonoylglycerophosphoinositol; 1-Palmitoylglycerophosphoinositol; 1-Stearoylglycerophosphoinositol; 2-Linoleoylglycerophosphocholine; 2-Oleoylglycerophosphocholine; 2-Palmitoylglycerophosphocholine; 2-Stearoylglycerophosphocholine; 1-Arachidonoyl-Glycero-3-Phosphocholine; 1-Docosahexaenoylglycerophosphocholine; 1-Eicosadienoylglycerophosphocholine (Delta 11,14); 1-Eicosatrienoylglycerophosphocholine (Delta 11, 14, 17); 1-Heptadecanoylglycerophosphocholine; 1-Linoleoylglycerophosphocholine (Delta 9,12); 1-Myristoylglycerophosphocholine; 1-Pentadecanoylglycerophosphocholine, Sn1-Lpc (15:0); 1-Octadeca-Trienoylglycerophosphocholine, Sn1-Lpc (18:3, Delta 9, 12, 15); 1-Octadeca-Trienoylglycerophosphocholine, Sn1-Lpc (18:3, Delta 6, 9, 12); 1-Nonadecanoylglycerophosphocholine, Sn1-Lpc (19:0); 1-Eicosenoylglycerophosphocholine (Delta 11) ,Sn1-Lpc (20:1); 1-Dihomo-Linolenoylglycerophosphocholine (20:3, Delta 8, 11, 14), Lysopc A C20:3; 1-Eicosatetraenoylglycerophosphocholine (Delta 8, 11, 14, 17), Sn1-Lpc (20:4); 1-Eicosapentenoylglycerophosphocholine (Delta 5, 8, 11, 14, 17), Sn1-Lpc (20:5); 1-Docosatetraenoylglycerophosphocholine (Delta 7, 10, 13, 16), Sn1-Lpc (22:4); 1-Docosapentenoylglycerophosphocholine (Delta 7, 10, 13, 16, 19), Sn1-Lpc (22:5)-W3; 1-Docosapentenoylglycerophosphocholine (Delta 4, 7, 10, 13, 16), Sn1-Lpc (22:5)-W6; 1-Docosahexenoylglycerophosphocholine (Delta 4, 7, 10, 13, 16, 19), Sn1-Lpc (22:6); 1-Lignocericylglycerophosphocholine (24:0), Lysopc A C24; Lysopc A C26:1 (Delta 5); Lysopc A C28:0; Lysopc A C28:1 (Delta 5); 1-Oleoylglycerophosphocholine (Delta 9); 1-Palmitoylglycerophosphocholine; 1-Palmitoleoylglycerophosphocholine (Delta 9); 1-Stearoylglycerophosphocholine; L-hydroxylysine; 1-Didecanoylglycerophosphoethanolamine (C12:0 Pe); 1-Tridecanoylglycerophosphoethanolamine (C13:0 Pe); 1-Myristoylglycerophosphoethanolamine (C14:0 Pe); 1-Pentadecanoylglycerophosphoethanolamine (C15:0 Pe); 1-Hexadecenoylglycerophosphoethanolamine (C16:1 Pe, Delta 9); 1-Heptadecanoylglycerophosphoethanolamine (C17:0 Pe); 1-Eicosatrienoylglycerophosphoethanolamine (Delta 11, 14, 17), Lpe (20:3); 1-Docosatetraenoyglycerophosphoethanolamine (22:4, Delta 7, 10, 13, 16); 1-Docosahexenoylglyceroethanolamine (Delta 4, 7, 10, 13, 16, 19), Lpe (22:6); 2-Linoleoylglycerophosphoethanolamine; 1-Arachidonoyl-Sn-Glycero-3-Phosphoethanolamine; 1-Dihomo-Linolenoylglycerophosphoethanolamine (20:3, Delta 8, 11, 14); 1-Linoleoylglycerophosphoethanolamine (Delta 9,12); Pentadecanoyl Thanolamide (C15:0); 1-Oleoylglycerophosphoethanolamine (Delta 9); 1-Palmitoylglycerophosphoethanolamine; 1-Stearoylglycerophosphoethanolamine; Palmitoylethanolamide; saccharopine; sebacic acid; Sm (D18:0/24:1), Sphingomyelin; Sm (D18:1/14:0), Sphingomyelin; Sm (D18:1/15:0), Sphingomyelin; Sm (D18:1/16:0), Sphingomyelin; Sm (D18:1/16:1), Sphingomyelin; Sm (D18:1/17:0), Sphingomyelin; Sm (D18:1/18:0), Sphingomyelin; Sm (D18:1/18:1), Sphingomyelin; Sm (D18:1/20:0), Sphingomyelin; Sm (D18:1/20:1), Sphingomyelin; Sm (D18:1/21:0), Sphingomyelin; Sm (D18:1/22:0), Sphingomyelin; Sm (D18:1/22:1), Sphingomyelin; Sm (D18:1/23:0), Sphingomyelin; Sm (D18:0/24:0), Sphingomyelin; Sm (D18:0/25:0), Sphingomyelin; Stearoyl Ethanolamide; suberic acid; cia-5,8, tetradecadienoic acid; C14:0-Ethanolamide, Tetradecanoyl Ethanolamide; threonate; N6,N6,N6-trimethyl-L-lysine; Tridecanoyl Thanolamide (C13:0); tetradecenoylcarnitine(5); thromboxane B2; urocanate; 20-HETE; 1-Vaccenoyl-Cholesterol, Cholesterol-Ester (18:1, Delta 11); 1-Linoleoyl-Cholesterol, Cholesterol-Ester (18:2, Delta 9, 12); 1-Gamma-Linolenoyl-Cholesterol, Cholesterol-Ester (18:3, Delta 6, 9, 12); Cholesteryl Arachidonate, Cholesterol-Ester (20:4, Delta 5,8,11,14); cholesteryl (5Z,8Z,11Z,14Z,17Z)-eicosapentaenoate; Cholesteryl Docosahexanoate, Cholesterol-Ester (22:6, Delta 4,7,10,13,16,19); Acetyl Isoleucine (Chemspider Id: 9964364); N-Acetylleucine; Acetylhomoserine; 3-(3-Hydroxy-Phenyl)Propionate; 3-methoxytyramine; 5-aminolevulinate; D-Arabitol; N-acetyl-L-glutamate; allantoin; cis-gondoic acid; lauric acid; Glycerol 2-Phosphate; glycolate; L-cysteate; OAA; phenylacetate; Phenyllactate; 3-phosphoserine; (9E)-tetradecenoic acid.